EMBL GEMs Mycobacterium icosiumassiliensis 8WA6: Fatty Acid Degradation
Organism: Mycobacterium icosiumassiliensis 8WA6
3 reactions and 8 genes.
The model file names no subsystems; reactions are grouped by the subsystem or pathway that their identifiers have in BiGG, VMH, KEGG or MetaCyc, so a group may be only a fragment of its pathway.

1. Acyl-CoA dehydrogenase (butanoyl-CoA), EC 1.3.99.2
   Crotonoyl-CoA + H+ + NADH => Butanoyl-CoA + NAD+  (cytosol)
   Genes: WP_067969183.1 or WP_067970624.1 or WP_067973184.1 or WP_067974761.1

2. Acyl-CoA dehydrogenase (hexanoyl-CoA), EC 1.3.1.44
   H+ + Trans-Hex-2-enoyl-CoA + NADH => Hexanoyl-CoA (n-C6:0CoA) + NAD+  (cytosol)
   Genes: WP_067969183.1 or WP_067970624.1

3. Fatty acid  CoA ligase  tetradecanoate
   ATP + CoA + Tetradecanoate (n-C14:0) => AMP + Diphosphate + Tetradecanoyl-CoA (n-C14:0CoA)  (cytosol)
   Genes: WP_067968513.1 or WP_067971928.1 or WP_067975071.1 or WP_067976863.1

Genes: WP_067969183.1, WP_067970624.1, WP_067973184.1, WP_067974761.1, WP_067968513.1, WP_067971928.1, WP_067975071.1, WP_067976863.1